One subsystem of Path2Models BMID000000141015, a genome-scale metabolic model of Shewanella sp. (strain MR-4): 1 reaction and 2 genes.
The model assigns no subsystems; reactions are grouped by the KEGG pathway of their KEGG reaction, so a group may be only a fragment of its pathway. Arrows are two-way because the pipeline did not curate directions.

- chorismate(2-) <=> isochorismate(2-) in the intracellular. chorismate hydroxymutase (EC 5.4.4.2, 5.4.99.6), encoded by Shewmr4_3868 or MetaCyc_GI2N_4006_MONOMER. KEGG R01717.

Genes: Shewmr4_3868, MetaCyc_GI2N_4006_MONOMER

Subsystem: Biosynthesis of siderophore group nonribosomal peptides